One subsystem of AGORA2 Bacillus cereus AH1271, a genome-scale metabolic model of Bacillus cereus AH1271, version 2.01: 8 reactions and 20 genes.

1. 2-dehydro-3-deoxy-6-phosphogalactonate aldolase, EC 4.1.2.21
   2-Dehydro-3-deoxy-D-galactonate 6-phosphate ⇌ Glyceraldehyde 3-phosphate + Pyruvate  (cytosol)
   Genes: WP_000358076.1 or WP_000532264.1 or BCERE0028_RS00120

2. Tagatose-bisphosphate aldolase, EC 4.1.2.40
   D-Tagatose 1,6-biphosphate ⇌ Dihydroxyacetone phosphate + Glyceraldehyde 3-phosphate  (cytosol)
   Genes: BCERE0028_RS09185

3. Galactose-1-Phosphate Uridylyltransferase, EC 2.7.7.10, 2.7.7.64
   D-galactopyranose 1-phosphate + H+ + UTP ⇌ Diphosphate + UDP-D-galactose(2-)  (cytosol)
   Genes: BCERE0028_RS00805 or BCERE0028_RS09205

4. UDPglucose 4-Epimerase, EC 5.1.3.2
   UDPglucose ⇌ UDP-D-galactose(2-)  (cytosol)
   Genes: WP_000279908.1 or WP_050418693.1 or BCERE0028_RS25160 or BCERE0028_RS15435 or BCERE0028_RS05410 or BCERE0028_RS24410 or WP_000723116.1 or BCERE0028_RS25135

5. UTP-Glucose-1-Phosphate Uridylyltransferase, EC 2.7.7.9
   D-Glucose 1-phosphate + H+ + UTP ⇌ Diphosphate + UDPglucose  (cytosol)
   Genes: BCERE0028_RS24320 or BCERE0028_RS22895 or WP_000757776.1 or WP_002073425.1

6. 3-Ketolactose galactohydrolase
   3-Ketolactose + H2O ⇌ 3-Keto-beta-D-galactose + beta D-glucose  (cytosol)
   Genes: BCERE0028_RS11140

7. b-galactosidase, EC 3.2.1.23
   H2O + Lactose → D-Galactose + D-glucose  (cytosol)
   Genes: BCERE0028_RS11140 or BCERE0028_RS11140

8. 1,4-Lactone hydroxyacylhydrolase
   1,4-Lactone + H2O ⇌ 4-Hydroxyacid + H+  (cytosol)
   Genes: WP_002070134.1

Genes: WP_000358076.1, WP_000532264.1, BCERE0028_RS00120, BCERE0028_RS00805, BCERE0028_RS09205, BCERE0028_RS24320, BCERE0028_RS22895, WP_000757776.1, WP_002073425.1, BCERE0028_RS11140, WP_002070134.1, BCERE0028_RS09185, WP_000279908.1, WP_050418693.1, BCERE0028_RS25160, BCERE0028_RS15435, BCERE0028_RS05410, BCERE0028_RS24410, WP_000723116.1, BCERE0028_RS25135

Subsystem: Galactose metabolism